model_modified (SysBioChalmers/EnzymeConstrained_humanModels): Tryptophan metabolism
Organism: Homo sapiens
14 reactions and 21 genes.

1. HMR_8091, EC 4.1.1.28
   3-hydroxy-L-kynurenine → 3-hydroxykynurenamine + CO2  (cytosol)
   Genes: DDC

2. HMR_8092, EC 1.4.3.4
   3-hydroxykynurenamine + O2 → 4,8-dihydroxyquinoline + H2O2 + NH3  (cytosol)
   Genes: MAOB or MAOA

3. HMR_8563, EC 1.2.1.4, 1.2.1.5
   H2O + indole-3-acetaldehyde + NAD+ → H+ + indoleacetate + NADH  (mitochondria)
   Genes: ALDH2 or ALDH1B1 or ALDH7A1

4. HMR_8564, EC 2.6.1.7
   AKG + kynurenine → 4-(2-aminophenyl)-2,4-dioxobutanoate + glutamate  (cytosol)
   Genes: AADAT or KYAT3 or KYAT1

5. Kynurenine-Oxoglutarate Transaminase (RE1233C), EC 2.6.1.7
   AKG + kynurenine ⇌ 4-hydroxy-2-quinolinecarboxylic acid + glutamate + H2O  (cytosol)
   Genes: KYAT1
   Evidence: PMID 10756023

6. 5-Hydroxykynurenamine Decarboxy-Lyase (5HXKYNDCL), EC 4.1.1.28
   5-hydroxykynurenine + H+ → 5-hydroxykynurenamine + CO2  (cytosol)
   Genes: DDC

7. S-Adenosyl-L-Methionine:N-Acetylserotonin O-Methyltransferase (ACSOMT), EC 2.1.1.4
   5-hydroxyindoleacetate + SAM → 5-methoxyindoleacetate + H+ + SAH  (cytosol)
   Genes: ENSG00000196433
   Evidence: PMID 7989373, 8397829, 8574683

8. Acetyl Coenzyme A:Aralkylamine N-Acetyltransferase (SRTNACT), EC 2.3.1.87
   acetyl-CoA + serotonin → CoA + H+ + N-acetyl-serotonin  (cytosol)
   Genes: AANAT
   Evidence: PMID 8661026

9. S-Adenosyl-L-Homocysteine:N-Acetylserotonin O-Methyltransferase (ACSRTNMT), EC 2.1.1.4
   N-acetyl-serotonin + SAM → H+ + melatonin + SAH  (cytosol)
   Genes: ENSG00000196433
   Evidence: PMID 8397829

10. HMR_8566, EC 1.14.14.1
   H+ + melatonin + NADPH + O2 → 6-hydroxymelatonin + H2O + NADP+  (cytosol)
   Genes: CYP1B1 or CYP1A1 or CYP1A2 or CYP2C19

11. Glutaryl Coenzyme A: (Acceptor) 2, 3-Oxidoreductase (Decarboxylating) (r0541), EC 1.3.99.7
   glutaryl-CoA + H+ + ubiquinone ⇌ CO2 + crotonyl-CoA + ubiquinol  (mitochondria)
   Genes: GCDH
   Evidence: PMID 3081514

12. HMR_3164, EC 4.2.1.17
   crotonyl-CoA + H2O → (S)-3-hydroxybutyryl-CoA  (mitochondria)
   Genes: HADHA or ECHS1

13. HMR_3166, EC 1.1.1.35, 1.1.1.211
   (S)-3-hydroxybutyryl-CoA + NAD+ → acetoacetyl-CoA + H+ + NADH  (mitochondria)
   Genes: HSD17B10 or HADHA or HADH

14. HMR_3885, EC 2.3.1.9
   acetoacetyl-CoA + CoA ⇌ 2 acetyl-CoA  (mitochondria)
   Genes: ACAT1